Nitrogen metabolism in Gardnerella vaginalis
Subsystem of 2702.190 (emmamglass/Gardnerella_Pangenome), a genome-scale metabolic model of Gardnerella vaginalis. It holds 3 reactions and 5 genes.
The model file names no subsystems; reactions are grouped by the subsystem or pathway that their identifiers have in BiGG, VMH, KEGG or MetaCyc, so a group may be only a fragment of its pathway.
Gene identifiers with a prefix, such as gvh:HMPREF9231_0807, appear to be sequence matches in KEGG and can belong to other species.

1. ATP:carbamate phosphotransferase, EC 2.7.2.2
   Carbamate + ATP ⇌ ADP + Carbamoylphosphate  (cytosol)
   Genes: gvh:HMPREF9231_0807 or haxi:HAALTHF_04080n or gvh:HMPREF9231_0806

2. ammonium-hydroxide:NADP+ oxidoreductase, EC 1.7.1.4
   Nitrite + 3 NADH + 4 H+ → NH4OH + H2O + 3 NAD  (cytosol)
   Genes: mah:MEALZ_2286

3. reduced ferredoxin:dinitrogen oxidoreductase (ATP-hydrolysing), EC 1.18.6.1
   N2 + 16 H2O + 16 ATP + 8 Reducedferredoxin ⇌ H2 + 16 ADP + 16 Phosphate + 2 NH3 + 6 H+ + 8 Oxidizedferredoxin  (cytosol)
   Genes: cyp:PCC8801_1785